Lactobacillus rhamnosus strain Lrh4 (Tjmoutinho/Lactobacillus): Chloroalkane and chloroalkene degradation
Organism: Lacticaseibacillus rhamnosus
3 reactions and 3 genes.
The model file names no subsystems; reactions are grouped by the subsystem or pathway that their identifiers have in BiGG, VMH, KEGG or MetaCyc, so a group may be only a fragment of its pathway.

- NAD + trans-3-Chloro-2-propene-1-ol <-> NADH + H+ + 3-Chloroallyl aldehyde in the cytosol. trans-3-Chloro-2-propene-1-ol:NAD+ oxidoreductase (EC 1.1.1.1), encoded by 47715_._155_._peg_._1388 or 47715_._155_._peg_._1765.
- NAD + cis-3-Chloro-2-propene-1-ol <-> NADH + H+ + cis-3-Chloroallyl aldehyde in the cytosol. cis-3-Chloro-2-propene-1-ol:NAD+ oxidoreductase (EC 1.1.1.1), encoded by 47715_._155_._peg_._1388 or 47715_._155_._peg_._1765.
- H2O + Dichloromethane <-> Formaldehyde + 2 H+ + 2 Cl- in the cytosol. dichloromethane chloride-lyase (adding H2O; chloride-hydrolysing; formaldehyde-forming) (EC 4.5.1.3), encoded by 47715_._155_._peg_._1908.